KBase model GCF_000016545.1: Nitrogen metabolism
Organism: Caldicellulosiruptor saccharolyticus DSM 8903
3 reactions and 10 genes.
The model file names no subsystems; reactions are grouped by the subsystem or pathway that their identifiers have in BiGG, VMH, KEGG or MetaCyc, so a group may be only a fragment of its pathway.

1. ammonium-hydroxide:NADP+ oxidoreductase, EC 1.6.6.-, 1.7.1.15, 1.7.1.4
   3 NADH + 5 H+ + Nitrite -> 2 H2O + 3 NAD + NH3  (cytosol)
   Genes: (CSAC_RS02775 and CSAC_RS02945 and CSAC_RS02015) or (CSAC_RS02020 and CSAC_RS02780 and CSAC_RS02950) or CSAC_RS10015

2. reduced ferredoxin:dinitrogen oxidoreductase (ATP-hydrolysing), EC 1.18.6.1
   16 H2O + 16 ATP + N2 + 8 Reducedferredoxin <-> 16 ADP + 16 Phosphate + 2 NH3 + 6 H+ + 8 Oxidizedferredoxin + H2  (cytosol)
   Genes: CSAC_RS12450 or CSAC_RS12445 or CSAC_RS12465
   KEGG R05185

3. Nitrite reductase (NAD(P)H), EC 1.7.1.4
   3 NADPH + 5 H+ + Nitrite -> 2 H2O + 3 NADP + NH3  (cytosol)
   Genes: CSAC_RS10015 or (CSAC_RS02775 and CSAC_RS02945 and CSAC_RS02015) or (CSAC_RS02020 and CSAC_RS02780 and CSAC_RS02950)

Genes: CSAC_RS02775, CSAC_RS02945, CSAC_RS02015, CSAC_RS02020, CSAC_RS02780, CSAC_RS02950, CSAC_RS10015, CSAC_RS12450, CSAC_RS12445, CSAC_RS12465